Lactobacillus plantarum strain Nizo2855 (Tjmoutinho/Lactobacillus): Steroid biosynthesis
Organism: Lactiplantibacillus plantarum
3 reactions and 1 gene.
The model file names no subsystems; reactions are grouped by the subsystem or pathway that their identifiers have in BiGG, VMH, KEGG or MetaCyc, so a group may be only a fragment of its pathway.

reaction | equation | compartment | EC | gene rule | PMID
rxn07312 | S-Adenosyl-L-methionine + Cycloartenol <-> S-Adenosyl-homocysteine + H+ + 24-Methylenecycloartanol | cytosol | 2.1.1.41 | 1590_._219_._peg_._375 | -
S-Adenosyl-L-methionine:zymosterol C-methyltransferase | S-Adenosyl-L-methionine + Zymosterol <-> S-Adenosyl-homocysteine + H+ + Fecosterol | cytosol | 2.1.1.41 | 1590_._219_._peg_._375 | -
(S)-2,3-Epoxysqualene mutase (cyclizing, lanosterol-forming) | Lanosterol -> Squalene 2,3-oxide | cytosol | 5.4.99.7 | - | -